One subsystem of 2702.299 (emmamglass/Gardnerella-Interactions), a genome-scale metabolic model of Gardnerella vaginalis: 5 reactions and 7 genes.
The model file names no subsystems; reactions are grouped by the subsystem or pathway that their identifiers have in BiGG, VMH, KEGG or MetaCyc, so a group may be only a fragment of its pathway.
Identifiers like lor:AYI71_07220 are KEGG genes, often of other species, which seem to stand in for this genome's matching genes.

reaction | equation | compartment | EC | gene rule | PMID
D-mannose-6-phosphate aldose-ketose-isomerase | D-mannose-6-phosphate <=> 6-O-phosphonato-beta-D-fructofuranose | cytosol | 5.3.1.8 | lor:AYI71_07220 or wko:WKK_03240 | -
ATP:D-fructose 6-phosphotransferase | ATP + D-Fructose <=> ADP + H+ + 6-O-phosphonato-beta-D-fructofuranose | cytosol | 2.7.1.1, 2.7.1.4 | lfr:LC40_1068 or lfe:LAF_1685 | -
Mannose-1-Phosphate Guanylyltransferase | D-Mannose1-phosphate + GTP => GDP-mannose + PPi | cytosol | 2.7.7.13 | ful:C4N20_04100 | -
D-Glucitol:NAD+ 2-oxidoreductase | NAD + Sorbitol <=> D-Fructose + NADH + H+ | cytosol | 1.1.1.124, 1.1.1.138, 1.1.1.14 | lko:ABN16_04195 | -
Protein-N(pai)-phosphohistidine:sugar N(pai)-phosphotransferase | D-Mannitol + Protein N-pros-phosphohistidine <=> 1-O-phosphonato-D-mannitol + Protein histidine | cytosol | 2.7.1.69 | dat:HRM2_08670 | -

Genes: lor:AYI71_07220, wko:WKK_03240, ful:C4N20_04100, lko:ABN16_04195, lfr:LC40_1068, lfe:LAF_1685, dat:HRM2_08670

Subsystem: Fructose and mannose metabolism